One subsystem of Alcanivorax-pacificus (paromita98/RECONSTRUCTION-OF-GENOME-SCALE-METABOLIC-MODEL), a genome-scale metabolic model of Isoalcanivorax pacificus: 27 reactions and 9 genes.

- H2O + D-fructose-1,6-bisphosphate => Phosphate + D-fructose-6-phosphate in the cytosol. D-Fructose-1,6-bisphosphate 1-phosphohydrolase (EC 3.1.3.11), no gene assigned. KEGG R00762; MetaNetX MNXR106670.
- D-fructose-6-phosphate + Glyceraldehyde3-phosphate <=> D-Xylulose5-phosphate + D-Erythrose4-phosphate in the cytosol. D-Fructose 6-phosphate:D-glyceraldehyde-3-phosphate glycolaldehyde transferase (EC 2.2.1.1), encoded by NZ_CP004387_1_176378_178381. KEGG R01067; MetaNetX MNXR106812.
- Formaldehyde + D-Xylulose5-phosphate => Glycerone + Glyceraldehyde3-phosphate in the cytosol. D-Xylulose-5-phosphate:formaldehyde glycolaldehydetransferase (EC 2.2.1.3), encoded by NZ_CP004387_1_176372_178378. KEGG R01440; MetaNetX MNXR106991.
- Glyceraldehyde3-phosphate <=> Glycerone-phosphate in the cytosol. D-glyceraldehyde-3-phosphate aldose-ketose-isomerase (EC 5.3.1.1), encoded by NZ_CP004387_1_3704434_3703697. KEGG R01015; MetaNetX MNXR104918.
- D-fructose-1,6-bisphosphate <=> Glycerone-phosphate + Glyceraldehyde3-phosphate in the cytosol. D-fructose-1,6-bisphosphate D-glyceraldehyde-3-phosphate-lyase (glycerone-phosphate-forming) (EC 4.1.2.13, 4.1.2.7), no gene assigned. KEGG R01068; MetaNetX MNXR99459.
- Sedoheptulose 1,7-bisphosphate <=> Glycerone-phosphate + D-Erythrose4-phosphate in the cytosol. Sedoheptulose 1,7-bisphosphate D-glyceraldehyde-3-phosphate-lyase (EC 4.1.2.13, 4.1.2.7), no gene assigned. KEGG R01829; MetaNetX MNXR99461.
- D-fructose-1-phosphate <=> Glycerone-phosphate + D-Glyceraldehyde in the cytosol. D-Fructose 1-phosphate D-glyceraldehyde-3-phosphate-lyase (EC 4.1.2.13, 4.1.2.7), no gene assigned. KEGG R02568; MetaNetX MNXR99460.
- 1,6-di-O-phosphonato-beta-D-fructofuranose <=> Glycerone-phosphate + Glyceraldehyde3-phosphate in the cytosol. beta-D-fructose-1,6-bisphosphate D-glyceraldehyde-3-phosphate-lyase (glycerone-phosphate-forming) (EC 4.1.2.13, 4.1.2.7), no gene assigned.
- Phosphate + NAD + Glyceraldehyde3-phosphate <=> H+ + NADH + 1,3-Bisphospho-D-glycerate in the cytosol. D-Glyceraldehyde-3-phosphate:NAD+ oxidoreductase(phosphorylating) (EC 1.2.1.12), encoded by NZ_CP004387_1_178389_179402 or NZ_CP004387_1_2243394_2241985. KEGG R01061; MetaNetX MNXR100040.
- ATP + 3-Phosphoglycerate <=> ADP + 1,3-Bisphospho-D-glycerate in the cytosol. ATP:3-phospho-D-glycerate 1-phosphotransferase (EC 2.7.2.3), encoded by NZ_CP004387_1_179544_180698. KEGG R01512; MetaNetX MNXR102538.
- Glyceraldehyde3-phosphate + Sedoheptulose7-phosphate <=> ribose-5-phosphate + D-Xylulose5-phosphate in the cytosol. Sedoheptulose-7-phosphate:D-glyceraldehyde-3-phosphate glycolaldehyde transferase (EC 2.2.1.1), encoded by NZ_CP004387_1_176378_178381. MetaNetX MNXR107105.
- ribose-5-phosphate <=> D-Ribulose5-phosphate in the cytosol. D-ribose-5-phosphate aldose-ketose-isomerase (EC 5.3.1.6), encoded by NZ_CP004387_1_192846_192196. MetaNetX MNXR106809.
- D-Ribulose5-phosphate <=> D-Xylulose5-phosphate in the cytosol. D-Ribulose-5-phosphate 3-epimerase (EC 5.1.3.1), encoded by NZ_CP004387_1_3340496_3339825. KEGG R01529; MetaNetX MNXR104083.
- TPP + D-Xylulose5-phosphate <=> Glyceraldehyde3-phosphate + 2-(1,2-Dihydroxyethyl)-TPP in the cytosol. D-xylulose-5-phosphate:thiamin diphosphate glycolaldehydetransferase (EC 2.2.1.1), encoded by NZ_CP004387_1_176378_178381. KEGG R06861; MetaNetX MNXR110598.
- Glyceraldehyde3-phosphate + Sedoheptulose7-phosphate <=> D-fructose-6-phosphate + D-Erythrose4-phosphate in the cytosol. sedoheptulose-7-phosphate:D-glyceraldehyde-3-phosphate glyceronetransferase (EC 2.2.1.2), encoded by NZ_CP004387_1_1761824_1760889. KEGG R08575; MetaNetX MNXR112107.
- Glyceraldehyde3-phosphate + 6-O-phosphonato-beta-D-fructofuranose <=> D-Xylulose5-phosphate + D-Erythrose4-phosphate in the cytosol. beta-D-Fructose 6-phosphate:D-glyceraldehyde-3-phosphate glycolaldehyde transferase (EC 2.2.1.1), encoded by NZ_CP004387_1_176378_178381.
- Glyceraldehyde3-phosphate + Sedoheptulose7-phosphate <=> D-Xylulose5-phosphate + alpha-D-Ribose 5-phosphate in the cytosol. Sedoheptulose-7-phosphate:D-glyceraldehyde-3-phosphate glycolaldehyde transferase (EC 2.2.1.1), encoded by NZ_CP004387_1_176378_178381.
- alpha-D-Ribose 5-phosphate <=> D-Ribulose5-phosphate in the cytosol. D-ribose-5-phosphate aldose-ketose-isomerase (EC 5.3.1.6), encoded by NZ_CP004387_1_192846_192196.
- Aminofructose 6-phosphate + alpha-D-Ribose 5-phosphate <=> Sedoheptulose7-phosphate + Iminoerythrose 4-phosphate in the cytosol. sedoheptulose-7-phosphate:D-glyceraldehyde-3-phosphate glycolaldehydetransferase (EC 2.2.1.1), encoded by NZ_CP004387_1_176378_178381.
- ribose-5-phosphate + Aminofructose 6-phosphate <=> Sedoheptulose7-phosphate + Iminoerythrose 4-phosphate in the cytosol. sedoheptulose-7-phosphate:D-glyceraldehyde-3-phosphate glycolaldehydetransferase (EC 2.2.1.1), encoded by NZ_CP004387_1_176378_178381. MetaNetX MNXR110376.
- TPP + Sedoheptulose7-phosphate <=> ribose-5-phosphate + 2-(1,2-Dihydroxyethyl)-TPP in the cytosol. D-Sedoheptulose-7-phosphate:thiamin diphosphate glycolaldehydetransferase (EC 2.2.1.1), encoded by NZ_CP004387_1_176378_178381. MetaNetX MNXR110600.
- Formaldehyde + 2-(1,2-Dihydroxyethyl)-TPP => TPP + Glycerone in the cytosol. alpha,beta-Dihydroxyethyl-TPP:formaldehyde glycolaldehydetransferase (EC 2.2.1.3), encoded by NZ_CP004387_1_176372_178378. KEGG R06862; MetaNetX MNXR110599.
- TPP + Sedoheptulose7-phosphate <=> 2-(1,2-Dihydroxyethyl)-TPP + alpha-D-Ribose 5-phosphate in the cytosol. D-Sedoheptulose-7-phosphate:thiamin diphosphate glycolaldehydetransferase (EC 2.2.1.1), encoded by NZ_CP004387_1_176378_178381.
- ATP + Glycerone => H+ + ADP + Glycerone-phosphate in the cytosol. ATP:glycerone phosphotransferase (EC 2.7.1.29), no gene assigned. KEGG R01011; MetaNetX MNXR97361.
- H2O + 1,6-di-O-phosphonato-beta-D-fructofuranose => Phosphate + 6-O-phosphonato-beta-D-fructofuranose in the cytosol. beta-D-Fructose 1,6-bisphosphate 1-phosphohydrolase (EC 3.1.3.11), no gene assigned.
- H2O + 1,6-di-O-phosphonato-beta-D-fructofuranose => Phosphate + D-fructose-6-phosphate in the cytosol. Fructose-bisphosphatase (EC 3.1.3.11), no gene assigned.
- L-ribulose-5-phosphate <=> L-Xylulose 5-phosphate in the cytosol. Ribulose Phosphate 3 Epimerase (EC 5.1.3.1), encoded by NZ_CP004387_1_3340496_3339825.

Genes: NZ_CP004387_1_3704434_3703697, NZ_CP004387_1_192846_192196, NZ_CP004387_1_178389_179402, NZ_CP004387_1_2243394_2241985, NZ_CP004387_1_176378_178381, NZ_CP004387_1_176372_178378, NZ_CP004387_1_179544_180698, NZ_CP004387_1_3340496_3339825, NZ_CP004387_1_1761824_1760889

Subsystem: formaldehyde assimilation III (dihydroxyacetone cycle)